A KEGG organism pathway
Organism: Pandoraea pnomenusa (Prokaryotes > Bacteria > Betaproteobacteria > Pandoraea)
Genes are placed on KEGG's reference pathway by orthology. The organism may not use every step.

Reaction sequence 1
1. Phosphoenolpyruvate + CO2 => Oxaloacetate. Orthophosphate + Oxaloacetate <=> H2O + Phosphoenolpyruvate + CO2 (R00345, EC 4.1.1.31). Catalysed by phosphoenolpyruvate carboxylase: X636_16940.
2. Oxaloacetate => (S)-Malate. (S)-Malate + NAD+ <=> Oxaloacetate + NADH + H+ (R00342, EC 1.1.1.37). Catalysed by malate dehydrogenase: X636_19865.

Reaction sequence 2 (genes listed for only part of it)
1. CO2 + D-Ribulose 1,5-bisphosphate => 3-Phospho-D-glycerate. Reaction R00024. No gene is listed for this step.
2. 3-Phospho-D-glycerate => 3-Phospho-D-glyceroyl phosphate. ATP + 3-Phospho-D-glycerate <=> ADP + 3-Phospho-D-glyceroyl phosphate (R01512, EC 2.7.2.3). Catalysed by phosphoglycerate kinase: X636_03625.
3. 3-Phospho-D-glyceroyl phosphate => D-Glyceraldehyde 3-phosphate. D-Glyceraldehyde 3-phosphate + Orthophosphate + NAD+ <=> 3-Phospho-D-glyceroyl phosphate + NADH + H+ (R01061, EC 1.2.1.12). Catalysed by glyceraldehyde 3-phosphate dehydrogenase (phosphorylating): X636_07155.
4. D-Glyceraldehyde 3-phosphate <=> Glycerone phosphate (R01015, EC 5.3.1.1). Catalysed by triosephosphate isomerase (TIM): X636_19640.
5. D-Glyceraldehyde 3-phosphate + Glycerone phosphate => D-Fructose 1,6-bisphosphate. D-Fructose 1,6-bisphosphate <=> Glycerone phosphate + D-Glyceraldehyde 3-phosphate (R01068, EC 4.1.2.13). Catalysed by fructose-bisphosphate aldolase, class II: X636_03615.
6. D-Fructose 1,6-bisphosphate => D-Fructose 6-phosphate. D-Fructose 1,6-bisphosphate + H2O <=> D-Fructose 6-phosphate + Orthophosphate (R00762, EC 3.1.3.11). Catalysed by fructose-1,6-bisphosphatase I: X636_02570.
7. D-Fructose 6-phosphate + D-Glyceraldehyde 3-phosphate <=> D-Erythrose 4-phosphate + D-Xylulose 5-phosphate (R01067, EC 2.2.1.1). Catalysed by transketolase: X636_07160.
8. D-Erythrose 4-phosphate + Glycerone phosphate => Sedoheptulose 1,7-bisphosphate. Sedoheptulose 1,7-bisphosphate <=> Glycerone phosphate + D-Erythrose 4-phosphate (R01829, EC 4.1.2.13). Catalysed by fructose-bisphosphate aldolase, class II: X636_03615.
9. From the product of step 7: D-Erythrose 4-phosphate + D-Fructose 6-phosphate => Sedoheptulose 7-phosphate + D-Glyceraldehyde 3-phosphate. Sedoheptulose 7-phosphate + D-Glyceraldehyde 3-phosphate <=> D-Erythrose 4-phosphate + D-Fructose 6-phosphate (R08575, EC 2.2.1.2). Catalysed by transaldolase: X636_21270.
10. From the product of step 8: Sedoheptulose 1,7-bisphosphate => Sedoheptulose 7-phosphate. Reaction R01845. No gene is listed for this step.
11. Sedoheptulose 7-phosphate + D-Glyceraldehyde 3-phosphate <=> D-Ribose 5-phosphate + D-Xylulose 5-phosphate (R01641, EC 2.2.1.1). Catalysed by transketolase: X636_07160.
12. D-Ribose 5-phosphate <=> D-Ribulose 5-phosphate (R01056, EC 5.3.1.6). Catalysed by ribose 5-phosphate isomerase A: X636_21275.
13. From the product of step 11: D-Xylulose 5-phosphate => D-Ribulose 5-phosphate. D-Ribulose 5-phosphate <=> D-Xylulose 5-phosphate (R01529, EC 5.1.3.1). Catalysed by ribulose-phosphate 3-epimerase: X636_08000.
14. D-Ribulose 5-phosphate => D-Ribulose 1,5-bisphosphate. Reaction R01523. No gene is listed for this step.

Further reactions
(S)-Malate <=> Pyruvate + CO2. (S)-Malate + NADP+ <=> Pyruvate + CO2 + NADPH + H+ (R00216, EC 1.1.1.40). Catalysed by malate dehydrogenase (oxaloacetate-decarboxylating)(NADP+): X636_04915, X636_07195, X636_09370.

Name of this pathway: Carbon fixation in photosynthetic organisms - Pandoraea pnomenusa
KEGG pathway prb00710
Class: Metabolism > Energy metabolism

Modules complete in this genome
CAM (Crassulacean acid metabolism), dark (M00168)
